523796.83 (emmamglass/PATHGENN): genome-scale metabolic model of Staphylococcus aureus subsp. aureus ST398
File 523796.83.sbml in the GitHub repository emmamglass/PATHGENN.

The model has 1159 reactions, 1228 metabolites and 869 genes. Metabolites by compartment: cytosol 1190, extracellular 38.
The model file names no subsystems; reactions are grouped by the subsystem or pathway that their identifiers have in BiGG, VMH, KEGG or MetaCyc, so a group may be only a fragment of its pathway.

Subsystems (reactions, genes):
- Reactions with no subsystem: 97, 119
- Purine metabolism: 80, 75
- Pyrimidine metabolism: 70, 55
- Exchange and demand reactions: 43, 0
- Fatty acid biosynthesis: 39, 18
- Transport: 34, 0
- Arginine and proline metabolism: 33, 40
- Glycolysis / Gluconeogenesis: 31, 54
- Glycine, serine and threonine metabolism: 28, 33
- Cysteine and methionine metabolism: 25, 28
- Ubiquinone and other terpenoid-quinone biosynthesis: 21, 22
- Porphyrin and chlorophyll metabolism: 21, 27
- Metabolism of xenobiotics by cytochrome P450: 20, 6
- Pentose phosphate pathway: 19, 27
- Phenylalanine, tyrosine and tryptophan biosynthesis: 19, 24
- Fatty acid elongation: 19, 5
- Amino sugar and nucleotide sugar metabolism: 18, 23
- Alanine, aspartate and glutamate metabolism: 18, 23
- Valine, leucine and isoleucine biosynthesis: 16, 9
- Folate biosynthesis: 16, 14
- Glycerophospholipid metabolism: 16, 21
- Histidine metabolism: 15, 18
- Valine, leucine and isoleucine degradation: 14, 11
- Pyruvate metabolism: 14, 25
- Pantothenate and CoA biosynthesis: 14, 14
- Nicotinate and nicotinamide metabolism: 14, 17
- Starch and sucrose metabolism: 13, 16
- Galactose metabolism: 13, 20
- One carbon pool by folate: 13, 11
- Phenylalanine metabolism: 12, 19
- Citrate cycle (TCA cycle): 12, 15
- Terpenoid backbone biosynthesis: 12, 11
- Tryptophan metabolism: 12, 16
- Lysine biosynthesis: 11, 16
- Methane metabolism: 11, 11
- Drug metabolism - other enzymes: 10, 11
- Riboflavin metabolism: 10, 15
- Peptidoglycan biosynthesis: 9, 10
- Pentose and glucuronate interconversions: 9, 13
- Fructose and mannose metabolism: 9, 16
- Glycerolipid metabolism: 9, 17
- Thiamine metabolism: 9, 12
- Benzoate degradation: 8, 10
- Chlorocyclohexane and chlorobenzene degradation: 8, 7
- Glutathione metabolism: 8, 6
- Selenocompound metabolism: 7, 23
- Fatty Acid Degradation: 7, 13
- Glyoxylate and dicarboxylate metabolism: 7, 19
- Vitamin B6 metabolism: 7, 8
- Propanoate metabolism: 7, 10
- Biotin metabolism: 6, 6
- beta-Alanine metabolism: 6, 7
- Glucosinolate biosynthesis: 6, 1
- Limonene and pinene degradation: 6, 10
- Butanoate metabolism: 6, 5
- Streptomycin biosynthesis: 5, 12
- Nitrogen metabolism: 4, 12
- D-Alanine metabolism: 4, 8
- Chloroalkane and chloroalkene degradation: 4, 8
- Sulfur metabolism: 4, 9
- Drug metabolism - cytochrome P450: 4, 6
- Aminobenzoate degradation: 4, 5
- Nitrotoluene degradation: 4, 2
- Primary bile acid biosynthesis: 4, 1
- Ascorbate and aldarate metabolism: 3, 11
- D-Glutamine and D-glutamate metabolism: 3, 4
- Styrene degradation: 3, 5
- Xylene degradation: 3, 3
- Cyanoamino acid metabolism: 3, 2
- Taurine and hypotaurine metabolism: 3, 4
- D-Arginine and D-ornithine metabolism: 3, 2
- Tyrosine metabolism: 3, 6
- staphyloxanthin biosynthesis: 3, 1
- Carotenoid biosynthesis: 3, 2
- Inositol phosphate metabolism: 3, 4
- alpha-Linolenic acid metabolism: 3, 1
- superpathway of phospholipid biosynthesis I (bacteria): 3, 0
- Lipopolysaccharide biosynthesis: 2, 2
- Caprolactam degradation: 2, 6
- Fluorobenzoate degradation: 2, 1
- Toluene degradation: 2, 1
- Carbon fixation in photosynthetic organisms: 2, 4
- Ether lipid metabolism: 2, 3
- Phenylpropanoid biosynthesis: 2, 2
- Sphingolipid metabolism: 2, 2
- Naphthalene degradation: 2, 4
- Lipoic acid metabolism: 2, 4
- molybdenum cofactor biosynthesis: 2, 4
- Geraniol degradation: 2, 1
- Aminoacyl-tRNA biosynthesis: 2, 3
- Arachidonic acid metabolism: 2, 2
- C4 photosynthetic carbon assimilation cycle, NAD-ME type: 2, 0
- superpathway of cytosolic glycolysis (plants), pyruvate dehydrogenase and TCA cycle: 1, 4
- superpathway of seleno-compound metabolism: 1, 3
- Biosynthesis of ansamycins: 1, 2
- Steroid hormone biosynthesis: 1, 1
- C5-Branched dibasic acid metabolism: 1, 2
- Biosynthesis of unsaturated fatty acids: 1, 5
- glycerol degradation V: 1, 5
- N-Glycan biosynthesis: 1, 1
- unsaturated, even numbered fatty acid beta-oxidation: 1, 1
- base-degraded thiamine salvage: 1, 1
- beta-alanine biosynthesis II: 1, 3
- ribose phosphorylation: 1, 1
- Retinol metabolism: 1, 3
- pyruvate fermentation to acetate and lactate I: 1, 5
- Butirosin and neomycin biosynthesis: 1, 4
- Steroid biosynthesis: 1, 1
- Carbon fixation pathways in prokaryotes: 1, 1
- Steroid degradation: 1, 1
- citrate lyase activation: 1, 1
- trehalose degradation I (low osmolarity): 1, 1
- Synthesis and degradation of ketone bodies: 1, 2
- fatty acid beta-oxidation II (peroxisome): 1, 1
- Ethylbenzene degradation: 1, 1
- Lysine degradation: 1, 1
- enterobacterial common antigen biosynthesis: 1, 1
- 4-hydroxyphenylacetate degradation: 1, 1
- Phosphonate and phosphinate metabolism: 1, 1
- Penicillin and cephalosporin biosynthesis: 1, 1
- Polyketide sugar unit biosynthesis: 1, 1
- rubber biosynthesis: 1, 0
- L-lysine biosynthesis I: 1, 0
- iron reduction and absorption: 1, 0
- superpathway of fatty acid biosynthesis II (plant): 1, 0
- thiazole component of thiamine diphosphate biosynthesis IV: 1, 0
- thiazole biosynthesis III (eukaryotes): 1, 0
- poly(ribitol phosphate) wall teichoic acid biosynthesis I (B. subtilis): 1, 0

Biomass reaction Biomass Reaction: 0.4 Protein biosynthesis + 0.15 RNA transcription + 0.05 DNA replication + 0.05 Lipid + 0.2 Cell Wall polymer + 0.2 Cofactor Pool + 20 H2O + 20 ATP => Biomass + 20 ADP + 20 Phosphate